Cholesterol metabolism in Enterobacter aerogenes EA1509E
Subsystem of AGORA2 Enterobacter aerogenes EA1509E, a genome-scale metabolic model of Enterobacter aerogenes EA1509E, version 2.01. It holds 6 reactions and 10 genes.

- Dimethylallyl diphosphate + Isopentenyl diphosphate → Geranyl diphosphate + Diphosphate in the cytosol. Dimethylallyltranstransferase (EC 2.5.1.1), encoded by unknown gene and (ispB or EAEROS_RS21935) and unknown gene and (ispA or EAEROS_RS13830).
- Geranyl diphosphate + Isopentenyl diphosphate → Farnesyl diphosphate + Diphosphate in the cytosol. Geranyltranstransferase (EC 2.5.1.10), encoded by ((ispA or EAEROS_RS13830) and unknown gene and (ispB or EAEROS_RS21935) and unknown gene) or (ispA or EAEROS_RS13830).
- Farnesyl diphosphate + Isopentenyl diphosphate → 2-trans,6-trans,10-trans-geranylgeranyl diphosphate(3-) + Diphosphate in the cytosol. Farnesyltranstransferase (EC 2.5.1.29), encoded by ispB or EAEROS_RS21935.
- Farnesyl diphosphate + Isopentenyl diphosphate → Diphosphate + trans,trans,cis-Geranylgeranyl diphosphate in the cytosol. Farnesyltranstransferase (Trans, Trans, Cis-Geranylgeranyl Diphosphate-Generating) (EC 2.5.1.-), encoded by EAEROS_RS14755.
- H+ + NADH + O2 + squalene → (S)-2,3-epoxysqualene + H2O + NAD+ in the cytosol. Squalene epoxidase (nad[c]), encoded by sodC or sodA or sodB.
- lanosterol → (S)-2,3-epoxysqualene in the cytosol. (S)-2,3-epoxysqualene synthase (EC 5.4.99.7), encoded by EAEROS_RS06300 or WP_015366453.1.